manualGapfilling (sysbiolux/ISB705MetabolicNetworkModeling): Reductive carboxylate cycle (CO2 fixation)
Organism: Arabidopsis thaliana
4 reactions and 10 genes.

1. isocitrate dehydrogenase [NADP+], putative mitochondrial (R00267_m)
   Isocitrate + NADP+ <-> 2-Oxoglutarate_m + CO2_m + H+_m + NADPH  (unknownCompartment5)
   Genes: ICDH or cICDH or AT5G14590
   Note: GENE_LIST: AT1G54340 AT1G65930 AT5G14590
Gene Name:
Enzyme Name: isocitrate dehydrogenase [NADP+], putative mitochondrial
EC: 1.1.1.42

2. 2-oxoglutarate synthase (R01197_m)
   CO2_m + Reduced ferredoxin + Succinyl-CoA -> 2-Oxoglutarate_m + CoA_m + Oxidized ferredoxin  (unknownCompartment5)
   Note: GENE_LIST:
Gene Name:
Enzyme Name: 2-oxoglutarate synthase
EC: 1.2.7.3

3. ATP-citrate synthase, putative / ATP-citrate (pro-S-)-lyase, putative / citrate cleavage enzyme, putative (R00352_c)
   ATP_c + Citrate_c + CoA_c -> ADP_c + Acetyl-CoA + Orthophosphate_c + Oxaloacetate_c  (unknownCompartment3)
   Genes: ACLA-3 or ACLA-1 or ACLA-2 or ACLB-1 or ACLB-2
   Note: GENE_LIST: AT1G09430 AT1G10670 AT1G60810 AT3G06650 AT5G49460
Gene Name:
Enzyme Name: ATP-citrate synthase, putative / ATP-citrate (pro-S-)-lyase, putative / citrate cleavage enzyme, putative
EC: 2.3.3.8

4. fumarate hydratase, putative / fumarase, putative (R01082_m)
   (S)-Malate_m <-> Fumarate + H2O_m  (unknownCompartment5)
   Genes: FUM1 or FUM2
   Note: GENE_LIST: AT2G47510 AT5G50950
Gene Name:
Enzyme Name: fumarate hydratase, putative / fumarase, putative
EC: 4.2.1.2